One subsystem of AGORA2 Bacillus subtilis str 168, a genome-scale metabolic model of Bacillus subtilis str 168, version 2.01: 3 reactions and 3 genes.

1. Cystathionine Gamma-Lyase, EC 4.4.1.1
   Water + selenomethionine ⇌ 2-Oxobutanoate + Methaneselenol + Ammonium  (cytosol)
   Genes: 224308.113.2813.peg

2. Se-Adenosylselenohomocysteine Hydrolase, EC 3.3.1.1
   Water + Se-Adenosylselenohomocysteine → Adenosine + Selenohomocysteine  (cytosol)
   Genes: g.423.peg.3771

3. Selanocystathionine Beta-Synthase, EC 4.2.1.22
   Selenohomocysteine + L-serine → Water + Selenocystathionine  (cytosol)
   Genes: g.423.peg.2263

Genes: 224308.113.2813.peg, g.423.peg.3771, g.423.peg.2263

Subsystem: Selenoamino acid metabolism